Steroid metabolism in Homo sapiens
Subsystem of blankName (saracardoso/Metabolic_Models), a genome-scale metabolic model of Homo sapiens. It holds 73 reactions and 92 genes.

1. MAR01644, EC 4.2.1.107
   3alpha,7alpha,12alpha-trihydroxy-5beta-cholest-24-enoyl-CoA + H2O -> (24R,25R)3alpha,7alpha,12alpha,24-tetrahydroxy-5beta-cholestanoyl-CoA  (mitochondria)
   Genes: ACAA1 and EHHADH and HSD17B4
   Evidence: PMID 10709654

2. MAR01651, EC 1.1.1.35, 1.1.1.211
   (24R,25R)3alpha,7alpha,12alpha,24-tetrahydroxy-5beta-cholestanoyl-CoA + NAD+ <-> 3alpha,7alpha,12alpha-trihydroxy-5beta-24-oxocholestanoyl-CoA + H+ + NADH  (mitochondria)
   Genes: HSD17B10 and HADHA and HADH
   Evidence: PMID 10709654

3. MAR01920, EC 3.1.6.2
   cholesterol-sulfate + H2O -> cholesterol + H+ + sulfate  (cytosol)
   Genes: STS
   Evidence: PMID 1606923, 10049998 Closed in the default model.

4. MAR01924
   cholesterol + STAR -> cholesterol-STAR  (cytosol)
   Genes: STARD7 or STARD8 or STARD13 or STAR or STARD9 or STARD4 or STARD5 or STARD6 or STARD10
   Evidence: PMID 15897605 Closed in the default model.

5. MAR01926
   cholesterol-STAR -> cholesterol + STAR  (mitochondria)
   Evidence: PMID 16973755 Closed in the default model.

6. MAR01927, EC 1.14.13.-
   cholesterol + H+ + NADPH + O2 -> 22beta-hydroxycholesterol + H2O + NADP+  (mitochondria)
   Genes: COQ6 or CYP2E1 or CYP4V2
   Evidence: PMID 9578606, 3024157 Closed in the default model.

7. MAR01928, EC 1.14.15.16
   22beta-hydroxycholesterol + H+ + NADPH + O2 -> 20alpha,22beta dihydroxycholesterol + H2O + NADP+  (mitochondria)
   Genes: CYP11A1
   Evidence: PMID 3024157, 9578606 Closed in the default model.

8. MAR01929, EC 1.14.15.16
   20alpha,22beta dihydroxycholesterol + H+ + NADPH + O2 -> 2 H2O + isocaproic-aldehyde + NADP+ + pregnenolone  (mitochondria)
   Genes: CYP11A1
   Evidence: PMID 9578606, 3024157 Closed in the default model.

9. MAR07935, EC 1.14.15.6
   cholesterol + H+ + NADPH + 2 O2 -> 2 H2O + isocaproic-aldehyde + NADP+ + pregnenolone  (mitochondria)
   Genes: CYP11A1

10. Formation of 21-hydroxypregnenolone, EC 1.14.99.10
   H+ + NADPH + O2 + pregnenolone -> 21-hydroxypregnenolone + H2O + NADP+  (cytosol)
   Genes: CYP21A2 Closed in the default model.

11. Formation of 11-deoxycorticosterone, EC 1.1.1.145, 5.3.3.1
   21-hydroxypregnenolone + NAD+ -> 11-deoxycorticosterone + H+ + NADH  (cytosol)
   Genes: HSD3B1 or HSD3B2 Closed in the default model.

12. MAR01948, EC 1.14.99.10
   17alpha-hydroxypregnenolone + H+ + NADPH + O2 -> 17alpha,21-dihydroxypregnenolone + H2O + NADP+  (cytosol)
   Genes: CYP21A2 Closed in the default model.

13. MAR01949, EC 1.1.1.145, 5.3.3.1
   17alpha,21-dihydroxypregnenolone + NAD+ -> 11-deoxycortisol + H+ + NADH  (cytosol)
   Genes: HSD3B1 or HSD3B2 Closed in the default model.

14. MAR01990, EC 1.14.99.10
   cortisol + H2O + NADP+ -> 21-deoxycortisol + H+ + NADPH + O2  (cytosol)
   Genes: CYP21A2 Closed in the default model.

15. MAR01991, EC 1.14.99.9
   21-deoxycortisol + H2O + NADP+ -> 11beta-hydroxyprogesterone + H+ + NADPH + O2  (cytosol)
   Genes: CYP17A1 Closed in the default model.

16. MAR01992, EC 1.14.99.10
   11beta-hydroxyprogesterone + H+ + NADPH + O2 -> corticosterone + H2O + NADP+  (cytosol)
   Genes: CYP21A2

17. MAR02003, EC 1.1.1.213
   3alpha-hydroxy-5alpha-pregnan-20-one + NADP+ -> 5alpha-pregnane-3,20-dione + H+ + NADPH  (cytosol)
   Genes: AKR1C2 or AKR1C1 or AKR1C3 or AKR1C4 Closed in the default model.

18. MAR02002, EC 1.3.1.30
   5alpha-pregnane-3,20-dione + NADP+ <-> H+ + NADPH + progesterone  (cytosol)
   Genes: SRD5A3 or SRD5A1 or SRD5A2

19. MAR01993, EC 1.14.15.4
   H+ + NADPH + O2 + progesterone -> 11beta-hydroxyprogesterone + H2O + NADP+  (cytosol)
   Genes: CYP11B1 or CYP11B2

20. MAR02007, EC 1.14.99.10
   H+ + NADPH + O2 + progesterone -> 11-deoxycorticosterone + H2O + NADP+  (cytosol)
   Genes: CYP21A2
   Evidence: PMID 3487786, 3038528

21. MAR07976
   H+ + NADPH + progesterone -> 20alpha-hydroxy-4-pregnen-3-one + NADP+  (cytosol)
   Genes: AKR1C1

22. MAR10066
   20alpha-hydroxy-4-pregnen-3-one + NAD+ -> H+ + NADH + progesterone  (cytosol)
   Genes: AKR1C1
   Evidence: PMID 11013348, 6935192, 10557352, 8172618 Closed in the default model.

23. MAR02004, EC 1.1.1.50
   5alpha-pregnane-3,20-dione + H+ + NADH <-> allopregnanolone + NAD+  (cytosol)
   Genes: AKR1C4
   Evidence: PMID 12416991

24. MAR02005, EC 1.14.99.10
   allopregnanolone + H+ + NADH + O2 -> 21-hydroxyallopregnanolone + H2O + NAD+  (cytosol)
   Genes: CYP21A2
   Evidence: PMID 12376740

25. MAR02009, EC 1.14.15.4
   11-deoxycorticosterone + H+ + NADPH + O2 -> corticosterone + H2O + NADP+  (mitochondria)
   Genes: CYP11B1 or CYP11B2
   Evidence: PMID 2592361, 1741400 Closed in the default model.

26. MAR02010, EC 1.14.15.5
   corticosterone + H+ + NADPH + O2 -> 18-hydroxycorticosterone + H2O + NADP+  (mitochondria)
   Genes: CYP11B2
   Evidence: PMID 2592361, 2256920 Closed in the default model.

27. MAR02011, EC 1.14.15.5
   18-hydroxycorticosterone + H+ + NADPH + O2 -> aldosterone + 2 H2O + NADP+  (mitochondria)
   Genes: CYP11B2
   Evidence: PMID 2592361, 2256920 Closed in the default model.

28. MAR04766, EC 2.4.1.17
   bilirubin + 2 UDP-glucuronate -> bilirubin-bisglucuronoside + 2 UDP  (endoplasmic reticulum)
   Genes: UGT2B10 or UGT2A3 or UGT2B28 or UGT3A1 or UGT2B4 or UGT1A6 or UGT3A2 or UGT2B7 or UGT2A1 or UGT2B15 or UGT2B17 or UGT2B11 or UGT1A5 or UGT1A9 or UGT1A1 or UGT1A8 or UGT1A10 or UGT1A3 or UGT1A7 or UGT1A4
   Evidence: PMID 10575553, 12920162, 16399341 Closed in the default model.

29. MAR06795, EC 1.11.1.8
   2 3,5-diiodo-L-tyrosine + H2O2 -> dehydroalanine + 2 H2O + thyroxine  (cytosol)
   Genes: TPO Closed in the default model.

30. MAR06796, EC 1.11.1.8
   3,5-diiodo-L-tyrosine + 3-iodo-L-tyrosine + H2O2 -> dehydroalanine + 2 H2O + triiodothyronine  (cytosol)
   Genes: TPO Closed in the default model.

31. MAR07930, EC 5.3.3.1
   NAD+ + pregnenolone -> H+ + NADH + progesterone  (cytosol)
   Genes: HSD3B1 or HSD3B2 Closed in the default model.

32. MAR07934, EC 1.14.15.5
   11-deoxycorticosterone + H+ + NADPH + 2 O2 -> aldosterone + 2 H2O + NADP+  (mitochondria)
   Genes: CYP11B2

33. MAR07936, EC 1.14.99.9
   17alpha-hydroxypregnenolone + H+ + NADPH + 0.5 O2 -> acetaldehyde + dehydroepiandrosterone + H2O + NADP+  (endoplasmic reticulum)
   Genes: CYP17A1 Closed in the default model.

34. MAR07954, EC 5.3.3.1
   dehydroepiandrosterone + NAD+ -> 4-androstene-3,17-dione + H+ + NADH  (endoplasmic reticulum)
   Genes: HSD3B1 or HSD3B2 Closed in the default model.

35. MAR07940
   4-androstene-3,17-dione + NADPH + 2 O2 -> estrone + formate + 2 H2O + NADP+  (endoplasmic reticulum)
   Genes: CYP3A43 or CYP2D6 or CYP3A5 or CYP2C18 or CYP2E1 or CYP2J2 or CYP19A1 or CYP1B1 or CYP2C9 or CYP2C8 or CYP1A1 or CYP1A2 or CYP4B1 or CYP2U1 or CYP3A4 or CYP3A7 or CYP2S1 or CYP4F11 or CYP4Z1 or CYP4F12 or CYP4X1 or CYP4F8 or CYP2B6 or CYP2F1 or CYP2A13 or CYP2A7 or CYP2A6 or CYP3A7-CYP3A51P Closed in the default model.

36. MAR07962, EC 2.4.1.17
   estrone + UDP-glucuronate -> estrone-glucuronide + UDP  (endoplasmic reticulum)
   Genes: UGT1A1 or UGT1A8 or UGT1A10 Closed in the default model.

37. MAR07968, EC 1.1.1.62, 1.1.1.64
   estrone + H+ + NADH -> estradiol-17beta + NAD+  (endoplasmic reticulum)
   Genes: HSD17B6 or HSD17B2 or HSD17B1 or HSD17B7 or HSD17B12 or HSD17B11 or HSD17B8 Closed in the default model.

38. MAR07648, EC 2.4.1.17
   estradiol-17beta + UDP-glucuronate -> estradiol-17beta 3-glucuronide + UDP  (endoplasmic reticulum)
   Genes: UGT2B10 or UGT2A3 or UGT2B28 or UGT3A1 or UGT2B4 or UGT1A6 or UGT3A2 or UGT2B7 or UGT2A1 or UGT2B15 or UGT2B17 or UGT2B11 or UGT1A5 or UGT1A9 or UGT1A1 or UGT1A8 or UGT1A10 or UGT1A3 or UGT1A7 or UGT1A4

39. ESTRr
   estradiol-17beta + H+ + NADPH + O2 -> estriol + H2O + NADP+  (endoplasmic reticulum) Closed in the default model.

40. MAR07984, EC 2.4.1.17
   estriol + UDP-glucuronate -> 16-glucuronide-estriol + UDP  (endoplasmic reticulum)
   Genes: UGT2B28 or UGT2B4 or UGT1A1 or UGT1A8 or UGT1A10

41. MAR02041, EC 1.1.1.62, 1.1.1.64
   estrone [endoplasmic reticulum] + H+ [cytosol] + NADPH [endoplasmic reticulum] -> estradiol-17beta [endoplasmic reticulum] + NADP+ [endoplasmic reticulum]
   Genes: HSD17B6 or HSD17B2 or HSD17B1 or HSD17B7 or HSD17B12 or HSD17B11 or HSD17B8
   Evidence: PMID 19027824 Closed in the default model.

42. Testicular 17-Beta-Hydroxysteroid Dehydrogenase, EC 1.1.1.62
   estrone + H+ + NADPH -> estradiol-17beta + NADP+  (endoplasmic reticulum)
   Genes: HSD17B7
   Evidence: PMID 12732193

43. MAR07955, EC 1.1.1.239
   4-androstene-3,17-dione + H+ + NADH -> NAD+ + testosterone  (endoplasmic reticulum)
   Genes: HSD17B6 or HSD17B2 or HSD17B8 Closed in the default model.

44. MAR07941
   NADPH + 2 O2 + testosterone -> estradiol-17beta + formate + 2 H2O + NADP+  (endoplasmic reticulum)
   Genes: CYP3A43 or CYP2D6 or CYP3A5 or CYP2C18 or CYP2E1 or CYP2J2 or CYP19A1 or CYP1B1 or CYP2C9 or CYP2C8 or CYP1A1 or CYP1A2 or CYP4B1 or CYP2U1 or CYP3A4 or CYP3A7 or CYP2S1 or CYP4F11 or CYP4Z1 or CYP4F12 or CYP4X1 or CYP4F8 or CYP2B6 or CYP2F1 or CYP2A13 or CYP2A7 or CYP2A6 or CYP3A7-CYP3A51P Closed in the default model.

45. MAR07957, EC 1.14.14.1
   H+ + NADPH + O2 + testosterone -> 19-hydroxytestosterone + H2O + NADP+  (endoplasmic reticulum)
   Genes: CYP3A43 or CYP2D6 or CYP3A5 or CYP2C18 or CYP2E1 or CYP2J2 or CYP19A1 or CYP1B1 or CYP2C9 or CYP2C8 or CYP1A1 or CYP1A2 or CYP4B1 or CYP2U1 or CYP3A4 or CYP3A7 or CYP2C19 or CYP2S1 or CYP4F11 or CYP4Z1 or CYP4F12 or CYP4X1 or CYP4F8 or CYP2B6 or CYP2F1 or CYP2A13 or CYP2A7 or CYP2A6 or CYP3A7-CYP3A51P Closed in the default model.

46. MAR07958, EC 1.14.14.1
   H+ + NADPH + O2 + testosterone -> 6beta-hydroxytestosterone + H2O + NADP+  (endoplasmic reticulum)
   Genes: CYP3A7 or CYP3A7-CYP3A51P Closed in the default model.

47. MAR07959, EC 2.4.1.17
   testosterone + UDP-glucuronate -> testosterone glucuronide + UDP  (endoplasmic reticulum)
   Genes: UGT2B28 or UGT2B7 or UGT2B17 or UGT1A1 or UGT1A8 or UGT1A10

48. MAR07939, EC 5.3.3.1
   17alpha-hydroxypregnenolone + NAD+ -> 17alpha-hydroxyprogesterone + H+ + NADH  (endoplasmic reticulum)
   Genes: HSD3B1 or HSD3B2 Closed in the default model.

49. MAR07928, EC 1.14.99.10
   17alpha-hydroxyprogesterone + H+ + NADPH + O2 -> 11-deoxycortisol + H2O + NADP+  (endoplasmic reticulum)
   Genes: CYP21A2 Closed in the default model.

50. MAR07938, EC 1.14.99.9
   17alpha-hydroxyprogesterone + H+ + NADPH + 0.5 O2 -> 4-androstene-3,17-dione + acetaldehyde + H2O + NADP+  (endoplasmic reticulum)
   Genes: CYP17A1

51. MAR07942, EC 1.1.1.146
   cortisone + H+ + NADPH -> cortisol + NADP+  (endoplasmic reticulum)
   Genes: HSD11B1 Closed in the default model.

52. RE2768R, EC 2.3.1.65
   cortisol + H+ + NADPH -> 11beta-hydroxyandrost-4-ene-3,17-dione + acetaldehyde + H2O + NADP+  (endoplasmic reticulum)
   Genes: CYP17A1
   Evidence: PMID 10049998

53. MAR07943, EC 1.1.1.-
   cortisone + H+ + NADH -> cortisol + NAD+  (endoplasmic reticulum)
   Genes: HSD11B2 Closed in the default model.

54. MAR07945, EC 3.1.6.2
   estrone 3-sulfate + H2O -> estrone + H+ + sulfate  (endoplasmic reticulum)
   Genes: STS

55. MAR07948, EC 3.1.6.2
   H2O + pregnenolone sulfate -> H+ + pregnenolone + sulfate  (endoplasmic reticulum)
   Genes: STS Closed in the default model.

56. MAR07931, EC 5.3.3.1
   NAD+ + pregnenolone -> H+ + NADH + progesterone  (endoplasmic reticulum)
   Genes: HSD3B1 or HSD3B2 Closed in the default model.

57. MAR07932, EC 1.14.99.10
   H+ + NADPH + O2 + progesterone -> 11-deoxycorticosterone + H2O + NADP+  (endoplasmic reticulum)
   Genes: CYP21A2 Closed in the default model.

58. MAR07937, EC 1.14.99.9
   H+ + NADPH + O2 + progesterone -> 17alpha-hydroxyprogesterone + H2O + NADP+  (endoplasmic reticulum)
   Genes: CYP17A1 Closed in the default model.

59. MAR07950, EC 3.1.6.2
   cholesterol-sulfate + H2O -> cholesterol + H+ + sulfate  (endoplasmic reticulum)
   Genes: STS Closed in the default model.

60. MAR07952, EC 3.1.6.2
   dehydroepiandrosterone sulfate + H2O -> dehydroepiandrosterone + H+ + sulfate  (endoplasmic reticulum)
   Genes: STS Closed in the default model.

61. MAR07965, EC 2.4.1.17
   androsterone + UDP-glucuronate -> androsterone-glucuronide + UDP  (endoplasmic reticulum)
   Genes: UGT2B28 or UGT2B7 or UGT2B17 or UGT1A1 or UGT1A8 or UGT1A10

62. MAR07970, EC 1.1.1.270
   androsterone + H+ + NADPH + 1.5 O2 -> 16alpha-hydroxydehydroepiandrosterone + 2 H2O + NADP+  (endoplasmic reticulum)
   Genes: HSD17B7

63. MAR07971, EC 5.3.3.1
   16alpha-hydroxydehydroepiandrosterone + H+ + NADH -> 5alpha-androstane-3,17-dione + H2O + NAD+  (endoplasmic reticulum)
   Genes: HSD3B1 or HSD3B2 Closed in the default model.

64. MAR07972, EC 5.3.3.1
   16alpha-hydroxydehydroepiandrosterone + H+ + NADPH -> 5alpha-androstane-3,17-dione + H2O + NADP+  (endoplasmic reticulum)
   Genes: HSD3B1 or HSD3B2 Closed in the default model.

65. MAR07973, EC 5.3.3.1
   17alpha-hydroxypregnenolone + NAD+ -> 17alpha-hydroxyprogesterone + H+ + NADH  (cytosol)
   Genes: HSD3B1 or HSD3B2 Closed in the default model.

66. MAR01989, EC 1.14.15.4
   17alpha-hydroxyprogesterone + H+ + NADPH + O2 -> 21-deoxycortisol + H2O + NADP+  (cytosol)
   Genes: CYP11B1 or CYP11B2 Closed in the default model.

67. MAR07974, EC 2.8.2.14
   5-alpha-dihydrotestosterone + PAPS -> 5alpha-dihydrotestosterone-sulfate + H+ + PAP  (cytosol)
   Genes: SULT2A1 Closed in the default model.

68. MAR07978, EC 2.8.2.14
   PAPS + testosterone -> H+ + PAP + testosterone sulfate  (cytosol)
   Genes: SULT2A1 Closed in the default model.

69. MAR07980, EC 2.4.1.17
   etiocholanolone + UDP-glucuronate -> etiocholan-3alpha-ol-17-one 3-glucuronide + UDP  (endoplasmic reticulum)
   Genes: UGT1A1 or UGT1A8 or UGT1A10

70. MAR07987, EC 2.4.1.17
   5-alpha-dihydrotestosterone + UDP-glucuronate -> 5alpha-dihydrotestosterone-glucuronide + UDP  (endoplasmic reticulum)
   Genes: UGT2B28 or UGT2B4 or UGT1A1 or UGT1A8 or UGT1A10

71. UDP-Glucuronosyltransferase 1-10 Precursor, Microsomal, EC 2.4.1.17
   bilirubin + UDP-glucuronate <-> bilirubin-monoglucuronoside + UDP  (endoplasmic reticulum)
   Genes: UGT1A8
   Evidence: PMID 7945246

72. Hydroxylation of Androst-4-Ene-3, 17-Dione, EC 1.14.14.1
   4-androstene-3,17-dione + H+ + NADPH + O2 -> H2O + NADP+ + 19-Hydroxyandrost-4-Ene-3,17-Dione  (cytosol)
   Genes: CYP2D6
   Evidence: PMID 21962087 Closed in the default model.

73. ESTR2r, EC 6.2.1.2
   16alpha-hydroxyestrone + H+ + NADH -> estriol + NAD+  (endoplasmic reticulum) Closed in the default model.

Genes: ACAA1, EHHADH, HSD17B4, HSD17B10, HADHA, HADH, STS, STARD7, STARD8, STARD13, STAR, STARD9, STARD4, STARD5, STARD6, STARD10, COQ6, CYP2E1, CYP4V2, CYP11A1, CYP21A2, HSD3B1, HSD3B2, CYP11B1, CYP11B2, CYP17A1, SRD5A3, SRD5A1, SRD5A2, AKR1C2, AKR1C1, AKR1C3, AKR1C4, UGT2B10, UGT2A3, UGT2B28, UGT3A1, UGT2B4, UGT1A6, UGT3A2, UGT2B7, UGT2A1, UGT2B15, UGT2B17, UGT2B11, UGT1A5, UGT1A9, UGT1A1, UGT1A8, UGT1A10, UGT1A3, UGT1A7, UGT1A4, TPO, CYP3A43, CYP2D6, CYP3A5, CYP2C18, CYP2J2, CYP19A1, CYP1B1, CYP2C9, CYP2C8, CYP1A1, CYP1A2, CYP4B1, CYP2U1, CYP3A4, CYP3A7, CYP2S1, CYP4F11, CYP4Z1, CYP4F12, CYP4X1, CYP4F8, CYP2B6, CYP2F1, CYP2A13, CYP2A7, CYP2A6, CYP3A7-CYP3A51P, HSD11B1, HSD11B2, HSD17B6, HSD17B2, HSD17B8, CYP2C19, HSD17B1, HSD17B7, HSD17B12, HSD17B11, SULT2A1